One subsystem of AGORA2 Staphylococcus aureus M0438, a genome-scale metabolic model of Staphylococcus aureus M0438, version 2.01: 12 reactions and 9 genes.

1. 4-amino-5-hydroxymethyl-2-methylpyrimidine synthetase
   5-amino-1-(5-phospho-D-ribosyl)imidazole + H2O → 4-Amino-5-hydroxymethyl-2-methylpyrimidine + glycolaldehyde + 0.5 O2 + phosphate  (cytosol)

2. hydroxymethylpyrimidine kinase (ATP), EC 2.7.1.49
   4-Amino-5-hydroxymethyl-2-methylpyrimidine + ATP → 4-Amino-2-methyl-5-phosphomethylpyrimidine + ADP + H+  (cytosol)
   Genes: UIA_RS13505

3. phosphomethylpyrimidine kinase, EC 2.7.4.7
   4-Amino-2-methyl-5-phosphomethylpyrimidine + ATP → 2-Methyl-4-amino-5-hydroxymethylpyrimidine diphosphate + ADP  (cytosol)
   Genes: 1158531.3.1957_18.peg

4. thiamine-phosphate diphosphorylase, EC 2.5.1.3
   2-Methyl-4-amino-5-hydroxymethylpyrimidine diphosphate + 4-Methyl-5-(2-phosphoethyl)-thiazole + H+ → Diphosphate + Thiamin monophosphate  (cytosol)
   Genes: UIA_RS13495

5. Thiamin Phosphatase, EC 3.1.3.1, 3.1.3.100, 3.1.3.2
   H2O + Thiamin monophosphate → phosphate + Thiamin  (cytosol)

6. Thiamin Pyrophosphokinase (Ec 2.7.6.2)
   ATP + Thiamin → AMP + H+ + Thiamine diphosphate  (cytosol)
   Genes: UIA_RS08850

7. thiaminase, EC 3.5.99.2
   H2O + Thiamin → 4-Amino-5-hydroxymethyl-2-methylpyrimidine + 4-Methyl-5-(2-hydroxyethyl)-thiazole + H+  (cytosol)
   Genes: UIA_RS13510

8. hydroxyethylthiazole kinase, EC 2.7.1.50
   4-Methyl-5-(2-hydroxyethyl)-thiazole + ATP → 4-Methyl-5-(2-phosphoethyl)-thiazole + ADP + H+  (cytosol)
   Genes: UIA_RS13500

9. Thiamine-phosphate diphosphorylase
   2-Methyl-4-amino-5-hydroxymethylpyrimidine diphosphate + 4-Methyl-5-[2-(phosphonooxy)ethyl]-1,3-thiazole-2-carboxylate + 2 H+ ⇌ CO2 + Diphosphate + Thiamin monophosphate  (cytosol)
   Genes: 1158531.3.1955_5.peg

10. 4-amino-2-methyl-5-phosphomethylpyrimidine synthetase
   5-amino-1-(5-phospho-D-ribosyl)imidazole + H2O + NAD+ → 4-Amino-2-methyl-5-phosphomethylpyrimidine + 2 Formate + 3 H+ + NADH  (cytosol)

11. tRNA uracil 4-sulfurtransferase
   Adenylyl-[ThiS protein] + S-sulfanylcysteine-[IscS protein] + NADPH ⇌ AMP + HS-[IscS protein] + NADP+ + Thiocarboxy-[ThiS protein]  (cytosol)
   Genes: 1158531.3.1665_21.peg

12. thiazole phosphate synthesis
   ATP + L-cysteine + 1-deoxy-D-xylulose 5-phosphate + L-tyrosine → 4-Hydroxy-benzyl alcohol + 4-Methyl-5-(2-phosphoethyl)-thiazole + L-alanine + AMP + CO2 + H2O + H+ + Diphosphate  (cytosol)
   Genes: UIA_RS11275 and unknown genes

Genes: UIA_RS13500, UIA_RS13505, 1158531.3.1957_18.peg, 1158531.3.1665_21.peg, UIA_RS11275, UIA_RS08850, UIA_RS13510, UIA_RS13495, 1158531.3.1955_5.peg

Subsystem: Thiamine metabolism